Tyrosine metabolism in Staphylococcus aureus subsp aureus CIG1150
Subsystem of AGORA2 Staphylococcus aureus subsp aureus CIG1150, a genome-scale metabolic model of Staphylococcus aureus subsp aureus CIG1150, version 2.01. It holds 3 reactions and 6 genes.

1. prephenate dehydrogenase, EC 1.3.1.12
   NAD+ + Prephenate -> 3-(4-hydroxyphenyl)pyruvate + CO2 + NADH  (cytosol)
   Genes: 931444.3.1873_15.peg
   MetaNetX MNXR4402

2. Tyrosine Transaminase, EC 2.6.1.1, 2.6.1.5, 2.6.1.57, 2.6.1.9
   2-Oxoglutarate + L-tyrosine <-> 3-(4-hydroxyphenyl)pyruvate + L-glutamate  (cytosol)
   Genes: 931444.3.1262_17.peg or 931444.3.2530_21.peg or 931444.3.650_21.peg or 931444.3.971_21.peg
   KEGG R00734; MetaNetX MNXR105000

3. PrephenateNADP+ oxidoreductase(decarboxylating), EC 1.3.1.13
   NADP+ + Prephenate -> 3-(4-hydroxyphenyl)pyruvate + CO2 + NADPH  (cytosol)
   Genes: DH49_RS13545
   MetaNetX MNXR4403